# Sulfur metabolism - Polaribacter sp. ALD11
KEGG pathway poa00920
Organism: Polaribacter sp. ALD11 (Prokaryotes > Bacteria > Bacteroidota > Polaribacter)
Projected from a reference pathway through KEGG orthologs, so not all of it need apply to this organism.
Only part of this genome's gene assignments is listed here.
Class: Metabolism > Energy metabolism

Sulfur is an essential element for life and the metabolism of organic sulfur compounds plays an important role in the global sulfur cycle. Sulfur occurs in various oxidation states ranging from +6 in sulfate to -2 in sulfide (H2S). Sulfate reduction can occur in both an energy consuming assimilatory pathway and an energy producing dissimilatory pathway. The assimilatory pathway, which is found in a wide range of organisms, produces reduced sulfur compounds for the biosynthesis of S-containing amino acids and does not lead to direct excretion of sulfide. In the dissimilatory pathway, which is restricted to obligatory anaerobic bacterial and archaeal lineages, sulfate (or sulfur) is the terminal electron acceptor of the respiratory chain producing large quantities of inorganic sulfide. Both pathways start from the activation of sulfate by reaction with ATP to form adenylyl sulfate (APS). In the assimilatory pathway APS is converted to 3'-phosphoadenylyl sulfate (PAPS) and then reduced to sulfite, and sulfite is further reduced to sulfide by the assimilatory sulfite reductase. In the dissimilatory pathway APS is directly reduced to sulfite, and sulfite is further reduced to sulfide by the dissimilatory sulfite reductase. The capacity for oxidation of sulfur is quite widespread among bacteria and archaea, comprising phototrophs and chemolithoautotrophs. The SOX (sulfur-oxidation) system is a well-known sulfur oxidation pathway and is found in both photosynthetic and non-photosynthetic sulfur-oxidizing bacteria. Green sulfur bacteria and purple sulfur bacteria carry out anoxygenic photosynthesis with reduced sulfur compounds such as sulfide and elemental sulfur, as well as thiosulfate (in some species with the SOX system), as the electron donor for photoautotrophic growth. In some chemolithoautotrophic sulfur oxidizers (such as Thiobacillus denitrificans), it has been suggested that dissimilatory sulfur reduction enzymes operate in the reverse direction, forming a sulfur oxidation pathway from sulfite to APS and then to sulfate.

Assimilatory sulfate reduction, sulfate => H2S (module M00176, partly present):
(1) Sulfate <=> Adenylyl sulfate. ATP + Sulfate <=> Diphosphate + Adenylyl sulfate (R00529, EC 2.7.7.4). Catalysed by sulfate adenylyltransferase subunit 1: CW731_13090; sulfate adenylyltransferase subunit 2: CW731_13085.
(2) Adenylyl sulfate => 3'-Phosphoadenylyl sulfate. Reaction R00509.
(3) 3'-Phosphoadenylyl sulfate => Sulfite. Thioredoxin + 3'-Phosphoadenylyl sulfate <=> Thioredoxin disulfide + Sulfite + Adenosine 3',5'-bisphosphate (R02021, EC 1.8.4.8). Catalysed by phosphoadenosine phosphosulfate reductase: CW731_13080.
(4) Sulfite <=> Hydrogen sulfide. Hydrogen sulfide + 3 NADP+ + 3 H2O <=> Sulfite + 3 NADPH + 3 H+ (R00858, EC 1.8.1.2). Catalysed by sulfite reductase (NADPH) flavoprotein alpha-component: CW731_03705. Alternatively: Hydrogen sulfide + 6 Oxidized ferredoxin + 3 H2O <=> Sulfite + 6 Reduced ferredoxin + 6 H+ (R00859, EC 1.8.7.1). Catalysed by sulfite reductase (ferredoxin): CW731_13100.

Further reactions:
L-Serine => O-Acetyl-L-serine. L-Serine + Acetyl-CoA <=> O-Acetyl-L-serine + CoA (R00586, EC 2.3.1.30). Catalysed by serine O-acetyltransferase: CW731_13125.
Thiosulfate => Tetrathionate. 2 Thiosulfate + Decylubiquinone <=> Tetrathionate + Decylubiquinol (R07177, EC 1.8.5.2). Catalysed by thiosulfate dehydrogenase (quinone): CW731_01300.
3'-Phosphoadenylyl sulfate => Adenylyl sulfate. 3'-Phosphoadenylyl sulfate + H2O <=> Adenylyl sulfate + Orthophosphate (R00508, EC 3.1.3.7). Catalysed by bifunctional oligoribonuclease and PAP phosphatase NrnA: CW731_03865, CW731_04155.
Thiosulfate => Sulfite. Thiosulfate + Cyanide ion <=> Sulfite + Thiocyanate (R01931, EC 2.8.1.1). Catalysed by thiosulfate/3-mercaptopyruvate sulfurtransferase: CW731_01655.
